Folate biosynthesis in Psychrobacter sp.
Subsystem of Psychrobacter_sp__A36_bc80__testmultiplegenomes_RAST_fbamodel_SEED_model (TheMEMOLab/SalmonMicrobialGenomeAtlas_SMGA), a genome-scale metabolic model of Psychrobacter sp.. It holds 12 reactions and 12 genes.
The model file names no subsystems; reactions are grouped by the subsystem or pathway that their identifiers have in BiGG, VMH, KEGG or MetaCyc, so a group may be only a fragment of its pathway.

1. chorismate:L-glutamine aminotransferase, EC 2.6.1.85
   L-Glutamine + Chorismate <-> L-Glutamate + ADC  (cytosol_0)
   Genes: Psychrobacter_sp._A36_bc80__testmultiplegenomes.RAST.CDS.2751 or Psychrobacter_sp._A36_bc80__testmultiplegenomes.RAST.CDS.1268

2. 7,8-dihydropteroate:L-glutamate ligase (ADP-forming), EC 6.3.2.12, 6.3.2.17
   ATP + L-Glutamate + Dihydropteroate -> ADP + Phosphate + H+ + Dihydrofolate  (cytosol_0)
   Genes: Psychrobacter_sp._A36_bc80__testmultiplegenomes.RAST.CDS.3812 and Psychrobacter_sp._A36_bc80__testmultiplegenomes.RAST.CDS.3812

3. 4-amino-4-deoxychorismate pyruvate-lyase, EC 4.1.3.38
   ADC -> Pyruvate + H+ + ABEE  (cytosol_0)
   Genes: Psychrobacter_sp._A36_bc80__testmultiplegenomes.RAST.CDS.409

4. 2 amino 4 hydroxy 6 hydroxymethyl 7 8 dihydropteridine diphosphate 4 aminobenzoate 2 amino 4 hydroxydihydropteridine 6 methenyltransferase, EC 2.5.1.15
   ABEE + 2-Amino-4-hydroxy-6-hydroxymethyl-7-8-dihydropteridinediphosphate -> PPi + H+ + Dihydropteroate  (cytosol_0)
   Genes: Psychrobacter_sp._A36_bc80__testmultiplegenomes.RAST.CDS.1509 or Psychrobacter_sp._A36_bc80__testmultiplegenomes.RAST.CDS.451

5. 2 amino 4 hydroxy 6 hydroxymethyl 7 8 dihydropteridine 4 aminobenzoate 2 amino 4 hydroxydihydropteridine 6 methenyltransferase, EC 2.5.1.15
   ABEE + 6-hydroxymethyl dihydropterin <-> H2O + Dihydropteroate  (cytosol_0)
   Genes: Psychrobacter_sp._A36_bc80__testmultiplegenomes.RAST.CDS.1509 or Psychrobacter_sp._A36_bc80__testmultiplegenomes.RAST.CDS.451

6. GTP 8 9 hydrolase, EC 3.5.4.16
   H2O + GTP -> Formamidopyrimidine nucleoside triphosphate  (cytosol_0)
   Genes: Psychrobacter_sp._A36_bc80__testmultiplegenomes.RAST.CDS.2724

7. formamidopyrimidine nucleoside triphosphate amidohydrolase, EC 3.5.4.16
   H2O + Formamidopyrimidine nucleoside triphosphate <-> Formate + H+ + 2,5-Diaminopyrimidine nucleoside triphosphate  (cytosol_0)
   Genes: Psychrobacter_sp._A36_bc80__testmultiplegenomes.RAST.CDS.2724

8. 2 5 Diaminopyrimidine nucleoside triphosphate mutase, EC 3.5.4.16
   2,5-Diaminopyrimidine nucleoside triphosphate <-> 2,5-Diamino-6-(5'-triphosphoryl-3',4'-trihydroxy-2'-oxopentyl)- amino-4-oxopyrimidine  (cytosol_0)
   Genes: Psychrobacter_sp._A36_bc80__testmultiplegenomes.RAST.CDS.2724

9. 2 Amino 4 hydroxy 6 erythro 1 2 3 trihydroxypropyl dihydropteridine triphosphate hydrolase, EC 3.5.4.16
   2,5-Diamino-6-(5'-triphosphoryl-3',4'-trihydroxy-2'-oxopentyl)- amino-4-oxopyrimidine -> H2O + 7,8-Dihydroneopterin 3'-triphosphate  (cytosol_0)
   Genes: Psychrobacter_sp._A36_bc80__testmultiplegenomes.RAST.CDS.2270 or Psychrobacter_sp._A36_bc80__testmultiplegenomes.RAST.CDS.2724

10. 2 Amino 4 hydroxy 6 erythro 1 2 3 trihydroxypropyl dihydropteridine triphosphate phosphohydrolase alkaline optimum, EC 3.1.3.1
   3 H2O + 7,8-Dihydroneopterin 3'-triphosphate -> 3 Phosphate + 3 H+ + Dihydroneopterin  (cytosol_0)
   Genes: Psychrobacter_sp._A36_bc80__testmultiplegenomes.RAST.CDS.823 or (Psychrobacter_sp._A36_bc80__testmultiplegenomes.RAST.CDS.3498 or Psychrobacter_sp._A36_bc80__testmultiplegenomes.RAST.CDS.3497)

11. 2 amino 4 hydroxy 6 D erythro 1 2 3 trihydroxypropyl 7 8 dihydropteridine glycolaldehyde lyase, EC 4.1.2.25
   Dihydroneopterin <-> Glycolaldehyde + 6-hydroxymethyl dihydropterin  (cytosol_0)
   Genes: Psychrobacter_sp._A36_bc80__testmultiplegenomes.RAST.CDS.2425

12. ATP 2 amino 4 hydroxy 6 hydroxymethyl 7 8 dihydropteridine 6 pyrophosphotransferase, EC 2.7.6.3
   ATP + 6-hydroxymethyl dihydropterin -> AMP + H+ + 2-Amino-4-hydroxy-6-hydroxymethyl-7-8-dihydropteridinediphosphate  (cytosol_0)
   Genes: Psychrobacter_sp._A36_bc80__testmultiplegenomes.RAST.CDS.451